Cardiolipin Biosynthesis CL(i-12:0/i-18:0/a-25:0/i-17:0) (SMP0053102, PW054010)

Organism: Homo sapiens
Category: Disease

Summary:
Cardiolipin (CL) is an important component of the inner mitochondrial membrane where it constitutes about 20% of the total lipid composition. It is essential for the optimal function of numerous enzymes that are involved in mitochondrial energy metabolism. (Wikipedia) Cardiolipin biosynthesis occurs mainly in the mitochondria, but there also exists an alternative synthesis route for CDP-diacylglycerol that takes place in the endoplasmic reticulum. This second route may supplement this pathway. All membrane-localized enzymes are coloured dark green in the image. First, dihydroxyacetone phosphate (or glycerone phosphate) from glycolysis is used by the cytosolic enzyme glycerol-3-phosphate dehydrogenase [NAD(+)] to synthesize sn-glycerol 3-phosphate. Second, the mitochondrial outer membrane enzyme glycerol-3-phosphate acyltransferase esterifies an acyl-group to the sn-1 position of sn-glycerol 3-phosphate to form 1-acyl-sn-glycerol 3-phosphate (lysophosphatidic acid or LPA). Third, the enzyme 1-acyl-sn-glycerol-3-phosphate acyltransferase converts LPA into phosphatidic acid (PA or 1,2-diacyl-sn-glycerol 3-phosphate) by esterifying an acyl-group to the sn-2 position of the glycerol backbone. PA is then transferred to the inner mitochondrial membrane to continue cardiolipin synthesis. Fourth, magnesium-dependent phosphatidate cytidylyltransferase catalyzes the conversion of PA into CDP-diacylglycerol. Fifth, CDP-diacylglycerol--glycerol-3-phosphate 3-phosphatidyltransferase synthesizes phosphatidylglycerophosphate (PGP). Sixth, phosphatidylglycerophosphatase and protein-tyrosine phosphatase dephosphorylates PGP to form phosphatidylglycerol (PG). Last, cardiolipin synthase catalyzes the synthesis of cardiolipin by transferring a phosphatidyl group from a second CDP-diacylglycerol to PG. It requires a divalent metal cation cofactor. Newly synthesized cardiolipins undergo remodeling, a process carried out by the enzyme tafazzin. A mutated tafazzin gene disrupts this post-synthetic remodeling and causes Barth syndrome (BTHS), an X-linked human disease (PMID: 16973164). BTHS patients seem to lack acyl specificity and consequently, many potential cardiolipin species can exist (PMID: 16226238).

Proteins:
Phosphatidate cytidylyltransferase 2 (CDS2, O95674); Cardiolipin synthase (CRLS1, Q9UJA2); CDP-diacylglycerol--glycerol-3-phosphate 3-phosphatidyltransferase, mitochondrial (PGS1, Q32NB8); Glycerol-3-phosphate acyltransferase 1, mitochondrial (GPAM, Q9HCL2); Glycerol-3-phosphate dehydrogenase [NAD(+)], cytoplasmic (GPD1, P21695); Phosphatidylglycerophosphatase and protein-tyrosine phosphatase 1 (PTPMT1, Q8WUK0); 1-acyl-sn-glycerol-3-phosphate acyltransferase epsilon (AGPAT5, Q9NUQ2)

Metabolites:
CDP-DG(a-25:0/i-17:0); CDP-DG(i-12:0/i-18:0); CL(i-12:0/i-18:0/a-25:0/i-17:0); Coenzyme A; Cytidine monophosphate; Cytidine triphosphate; Dihydroxyacetone phosphate; Glycerol 3-phosphate; Hydrogen Ion; Isododecanoyl-CoA; Isooctadecanoyl-CoA; LPA(i-12:0/0:0); NAD; NADH; PA(i-12:0/i-18:0); PG(i-12:0/i-18:0); PGP(i-12:0/i-18:0); Phosphate; Pyrophosphate; Water

Steps:
1. NADH + Dihydroxyacetone phosphate + Hydrogen Ion => NAD + Glycerol 3-phosphate; enzyme: Glycerol-3-phosphate dehydrogenase [NAD(+)], cytoplasmic (GPD1)
2. Isododecanoyl-CoA + Glycerol 3-phosphate => Coenzyme A + LPA(i-12:0/0:0); enzyme: Glycerol-3-phosphate acyltransferase 1, mitochondrial (GPAM)
3. LPA(i-12:0/0:0) + Isooctadecanoyl-CoA => Coenzyme A + PA(i-12:0/i-18:0); enzyme: 1-acyl-sn-glycerol-3-phosphate acyltransferase epsilon (AGPAT5)
4. Cytidine triphosphate + PA(i-12:0/i-18:0) => CDP-DG(i-12:0/i-18:0) + Pyrophosphate; enzyme: Phosphatidate cytidylyltransferase 2 (CDS2); EC 2.7.7.41
5. CDP-DG(i-12:0/i-18:0) + Glycerol 3-phosphate => Cytidine monophosphate + PGP(i-12:0/i-18:0); enzyme: CDP-diacylglycerol--glycerol-3-phosphate 3-phosphatidyltransferase, mitochondrial (PGS1); EC 2.7.8.5
6. Water + PGP(i-12:0/i-18:0) => PG(i-12:0/i-18:0) + Phosphate; enzyme: Phosphatidylglycerophosphatase and protein-tyrosine phosphatase 1 (PTPMT1)
7. CDP-DG(a-25:0/i-17:0) + PG(i-12:0/i-18:0) => Cytidine monophosphate + CL(i-12:0/i-18:0/a-25:0/i-17:0); enzyme: Cardiolipin synthase (CRLS1)

Linked pathways:
Glycolysis via Dihydroxyacetone phosphate

References:
PMID 16678169, PMID 21173190, PMID 22409430, PMID 18238778, PMID 16460752, PMID 24549054, PMID 7772607, PMID 14702039, PMID 17974005